The Consensus Genome-Scale Metabolic Model of Yeast (hongzhonglu/digital_cell_course): Oxidative phosphorylation
Organism: Saccharomyces cerevisiae S288C
13 reactions and 56 genes.

1. ATP synthase (r_0226), EC 3.6.3.14
   ADP [mitochondrion] + 3 H+ [cytoplasm] + phosphate [mitochondrion] => ATP [mitochondrion] + 2 H+ [mitochondrion] + H2O [mitochondrion]
   Genes: ATP8 [Q0080] and ATP6 [Q0085] and OLI1 [Q0130] and ATP1 [YBL099W] and ATP3 [YBR039W] and ATP16 [YDL004W] and ATP5 [YDR298C] and ATP17 [YDR377W] and ATP2 [YJR121W] and ATP7 [YKL016C] and ATP14 [YLR295C] and ATP18 [YML081C-A] and ATP4 [YPL078C] and ATP15 [YPL271W] and TIM11 [YDR322C-A] and ATP20 [YPR020W] and ATP19 [YOL077W-A]
   Evidence: PMID 6223276, 10576729

2. inorganic diphosphatase (r_0568), EC 3.6.1.1
   diphosphate + H2O => H+ + 2 phosphate  (cytoplasm)
   Genes: IPP1 [YBR011C]
   Evidence: PMID 8224193

3. inorganic diphosphatase (r_0569), EC 3.6.1.1
   diphosphate + H2O => H+ + 2 phosphate  (mitochondrion)
   Genes: PPA2 [YMR267W]
   Evidence: PMID 1648084

4. NADH dehydrogenase, cytosolic/mitochondrial (r_0770), EC 1.6.5.9
   H+ [cytoplasm] + NADH [cytoplasm] + ubiquinone-6 [mitochondrion] => NAD [cytoplasm] + ubiquinol-6 [mitochondrion]
   Genes: NDE2 [YDL085W] or NDE1 [YMR145C]
   Evidence: PMID 9733747

5. NADH:ubiquinone oxidoreductase (r_0773), EC 1.6.5.9
   H+ + NADH + ubiquinone-6 => NAD + ubiquinol-6  (mitochondrion)
   Genes: NDI1 [YML120C]

6. polyphosphate polymerase, c (r_4722), EC 2.7.4.1
   2 ATP [cytoplasm] + H2O [cytoplasm] => 2 ADP [cytoplasm] + H+ [cytoplasm] + polyphosphate [vacuole]
   Genes: VTC4 [YJL012C]
   Note: Volatile esters and polyphosphate curation (PR #337)

7. polyphosphate phosphohydrolase, v (r_4723), EC 3.6.1.10, 3.6.1.11
   H2O + polyphosphate <=> H+ + 2 phosphate  (vacuole)
   Genes: PPX1 [YHR201C] or PPN1 [YDR452W]
   Note: Volatile esters and polyphosphate curation (PR #337)

8. polyphosphate phosphohydrolase, m (r_4724), EC 3.6.1.10, 3.6.1.11
   H2O + polyphosphate <=> H+ + 2 phosphate  (mitochondrion)
   Genes: PPX1 [YHR201C] or PPN1 [YDR452W]
   Note: Volatile esters and polyphosphate curation (PR #337)

9. polyphosphate phosphohydrolase, n (r_4725), EC 3.6.1.10, 3.6.1.11
   H2O + polyphosphate <=> H+ + 2 phosphate  (nucleus)
   Genes: PPX1 [YHR201C] or PPN1 [YDR452W]
   Note: Volatile esters and polyphosphate curation (PR #337)

10. ferrocytochrome-c:hydrogen-peroxide oxidoreductase (r_0437), EC 1.11.1.5
   2 ferrocytochrome c + hydrogen peroxide => 2 ferricytochrome c + 2 H2O  (mitochondrion)
   Genes: (CYC7 [YEL039C] and CCP1 [YKR066C]) or (CYC1 [YJR048W] and CCP1 [YKR066C])
   Note: MetaNetX ID curated (PR #220)

11. ubiquinol:ferricytochrome c reductase (r_0439), EC 1.10.2.2
   2 ferricytochrome c [mitochondrion] + 1.266 H+ [mitochondrion] + ubiquinol-6 [mitochondrion] => 2 ferrocytochrome c [mitochondrion] + 2.532 H+ [cytoplasm] + ubiquinone-6 [mitochondrion]
   Genes: (COB [Q0105] and COR1 [YBL045C] and QCR7 [YDR529C] and RIP1 [YEL024W] and CYC7 [YEL039C] and QCR6 [YFR033C] and QCR9 [YGR183C] and QCR10 [YHR001W-A] and QCR8 [YJL166W] and CYT1 [YOR065W] and QCR2 [YPR191W]) or (COB [Q0105] and COR1 [YBL045C] and QCR7 [YDR529C] and RIP1 [YEL024W] and QCR6 [YFR033C] and QCR9 [YGR183C] and QCR10 [YHR001W-A] and QCR8 [YJL166W] and CYC1 [YJR048W] and CYT1 [YOR065W] and QCR2 [YPR191W])

12. ferrocytochrome-c:oxygen oxidoreductase (r_0438), EC 1.9.3.1
   ferrocytochrome c [mitochondrion] + 1.266 H+ [mitochondrion] + 0.25 oxygen [mitochondrion] => ferricytochrome c [mitochondrion] + 0.633 H+ [cytoplasm] + 0.5 H2O [mitochondrion]
   Genes: (COX1 [Q0045] and COX2 [Q0250] and COX3 [Q0275] and COX9 [YDL067C] and CYC7 [YEL039C] and COX4 [YGL187C] and COX13 [YGL191W] and COX6 [YHR051W] and COX5B [YIL111W] and COX12 [YLR038C] and COX8 [YLR395C] and COX7 [YMR256C]) or (COX1 [Q0045] and COX2 [Q0250] and COX3 [Q0275] and COX9 [YDL067C] and CYC7 [YEL039C] and COX4 [YGL187C] and COX13 [YGL191W] and COX6 [YHR051W] and COX12 [YLR038C] and COX8 [YLR395C] and COX7 [YMR256C] and COX5A [YNL052W]) or (COX1 [Q0045] and COX2 [Q0250] and COX3 [Q0275] and COX9 [YDL067C] and COX4 [YGL187C] and COX13 [YGL191W] and COX6 [YHR051W] and COX5B [YIL111W] and CYC1 [YJR048W] and COX12 [YLR038C] and COX8 [YLR395C] and COX7 [YMR256C]) or (COX1 [Q0045] and COX2 [Q0250] and COX3 [Q0275] and COX9 [YDL067C] and COX4 [YGL187C] and COX13 [YGL191W] and COX6 [YHR051W] and CYC1 [YJR048W] and COX12 [YLR038C] and COX8 [YLR395C] and COX7 [YMR256C] and COX5A [YNL052W]) or (COX1 [Q0045] and COX2 [Q0250] and COX3 [Q0275] and COX9 [YDL067C] and COX23 [YHR116W] and COX20 [YDR231C] and COX18 [YGR062C] and COX16 [YJL003W] and COX11 [YPL132W] and COX19 [YLL018C-A])
   Evidence: PMID 21964735
   Note: MetaNetX ID curated (PR #220)

13. thiosulfate:ferricytochrome-c oxidoreductase (r_4382), EC 1.8.2.2
   2 ferricytochrome c [mitochondrion] + 2 thiosulfate [cytoplasm] <=> 2 ferrocytochrome c [mitochondrion] + tetrathionate [cytoplasm]
   Note: added after the Biolog update (PR #149); R00029;tetrathionate_S Source | MetaNetX ID curated (PR #220) | KEGG ID curated (PR #220) | model.S(2597,3743) curated (PR #222) | model.S(2598,3743) curated (PR #222)